Pathway: Valine, leucine and isoleucine biosynthesis - Sphingobacterium sp. R2
KEGG pathway sprz00290
Organism: Sphingobacterium sp. R2 (Prokaryotes > Bacteria > Bacteroidota > Sphingobacterium)
Projected from a reference pathway through KEGG orthologs, so not all of it need apply to this organism.
Only part of this genome's gene assignments is listed here.
Class: Metabolism > Amino acid metabolism

Valine/isoleucine biosynthesis, pyruvate => valine / 2-oxobutanoate => isoleucine (module M00019, complete in this genome)
(1) Pyruvate => (S)-2-Acetolactate. (S)-2-Acetolactate + CO2 <=> 2 Pyruvate (R00226, EC 2.2.1.6). Catalysed by acetolactate synthase I/II/III large subunit: ilvB (VXM68_03025); acetolactate synthase I/III small subunit: ilvN (VXM68_03030).
(2) (S)-2-Acetolactate <=> 3-Hydroxy-3-methyl-2-oxobutanoic acid (R05071, EC 1.1.1.86). Catalysed by ketol-acid reductoisomerase: ilvC (VXM68_03040).
(3) 3-Hydroxy-3-methyl-2-oxobutanoic acid <=> (R)-2,3-Dihydroxy-3-methylbutanoate. (R)-2,3-Dihydroxy-3-methylbutanoate + NADP+ <=> 3-Hydroxy-3-methyl-2-oxobutanoic acid + NADPH + H+ (R04440, EC 1.1.1.86). Catalysed by ketol-acid reductoisomerase: ilvC.
Alternative to steps 2-3: (S)-2-Acetolactate => (R)-2,3-Dihydroxy-3-methylbutanoate. (R)-2,3-Dihydroxy-3-methylbutanoate + NADP+ <=> (S)-2-Acetolactate + NADPH + H+ (R04439, EC 1.1.1.86). Catalysed by ketol-acid reductoisomerase: ilvC.
(4) (R)-2,3-Dihydroxy-3-methylbutanoate => 3-Methyl-2-oxobutanoic acid. (R)-2,3-Dihydroxy-3-methylbutanoate <=> 3-Methyl-2-oxobutanoic acid + H2O (R04441, EC 4.2.1.9). Catalysed by dihydroxy-acid dehydratase: ilvD (VXM68_03020).
(5) 3-Methyl-2-oxobutanoic acid => L-Valine. Reaction R01214.
(6) New starting compound: 2-Oxobutanoate => (S)-2-Aceto-2-hydroxybutanoate. Pyruvate + 2-Oxobutanoate <=> (S)-2-Aceto-2-hydroxybutanoate + CO2 (R08648, EC 2.2.1.6). Catalysed by acetolactate synthase I/II/III large subunit: ilvB; acetolactate synthase I/III small subunit: ilvN.
(7) (S)-2-Aceto-2-hydroxybutanoate <=> (R)-3-Hydroxy-3-methyl-2-oxopentanoate (R05069, EC 1.1.1.86). Catalysed by ketol-acid reductoisomerase: ilvC.
(8) (R)-3-Hydroxy-3-methyl-2-oxopentanoate <=> (R)-2,3-Dihydroxy-3-methylpentanoate. (R)-2,3-Dihydroxy-3-methylpentanoate + NADP+ <=> (R)-3-Hydroxy-3-methyl-2-oxopentanoate + NADPH + H+ (R05068, EC 1.1.1.86). Catalysed by ketol-acid reductoisomerase: ilvC.
(9) (R)-2,3-Dihydroxy-3-methylpentanoate => (S)-3-Methyl-2-oxopentanoic acid. (R)-2,3-Dihydroxy-3-methylpentanoate <=> (S)-3-Methyl-2-oxopentanoic acid + H2O (R05070, EC 4.2.1.9). Catalysed by dihydroxy-acid dehydratase: ilvD.
(10) (S)-3-Methyl-2-oxopentanoic acid => L-Isoleucine. Reaction R02199.

Leucine biosynthesis, 2-oxoisovalerate => 2-oxoisocaproate (module M00432, complete in this genome)
(1) 3-Methyl-2-oxobutanoic acid + Acetyl-CoA => alpha-Isopropylmalate. Reaction R01213.
(2) alpha-Isopropylmalate <=> (2R,3S)-3-Isopropylmalate. alpha-Isopropylmalate <=> 2-Isopropylmaleate + H2O (R03968, EC 4.2.1.33). Catalysed by 3-isopropylmalate/(R)-2-methylmalate dehydratase large subunit: leuC (VXM68_03045); 3-isopropylmalate/(R)-2-methylmalate dehydratase small subunit: leuD (VXM68_03055). Then: (2R,3S)-3-Isopropylmalate <=> 2-Isopropylmaleate + H2O (R04001, EC 4.2.1.33). Catalysed by 3-isopropylmalate/(R)-2-methylmalate dehydratase large subunit: leuC; 3-isopropylmalate/(R)-2-methylmalate dehydratase small subunit: leuD.
(3) (2R,3S)-3-Isopropylmalate => 4-Methyl-2-oxopentanoate. (2R,3S)-3-Isopropylmalate + NAD+ <=> (2S)-2-Isopropyl-3-oxosuccinate + NADH + H+ (R04426, EC 1.1.1.85). Catalysed by 3-isopropylmalate dehydrogenase: leuB (VXM68_03065). Then: 4-Methyl-2-oxopentanoate + CO2 <=> (2S)-2-Isopropyl-3-oxosuccinate (R01652). Non-enzymatic.

Isoleucine biosynthesis, pyruvate => 2-oxobutanoate (module M00535, partly present)
(1) Pyruvate => (R)-2-Methylmalate. Reaction R07399.
(2) (R)-2-Methylmalate => 2-Methylmaleate. (R)-2-Methylmalate <=> 2-Methylmaleate + H2O (R03896, EC 4.2.1.35). Catalysed by 3-isopropylmalate/(R)-2-methylmalate dehydratase large subunit: leuC; 3-isopropylmalate/(R)-2-methylmalate dehydratase small subunit: leuD.
(3) 2-Methylmaleate => D-erythro-3-Methylmalate. 2-Methylmaleate + H2O <=> D-erythro-3-Methylmalate (R03898, EC 4.2.1.35). Catalysed by 3-isopropylmalate/(R)-2-methylmalate dehydratase large subunit: leuC; 3-isopropylmalate/(R)-2-methylmalate dehydratase small subunit: leuD.
(4) D-erythro-3-Methylmalate => 2-Oxobutanoate. 2-Oxobutanoate + CO2 + NADH + H+ <=> D-erythro-3-Methylmalate + NAD+ (R00994, EC 1.1.1.85). Catalysed by 3-isopropylmalate dehydrogenase: leuB.

Further reactions
L-Threonine => 2-Oxobutanoate. L-Threonine <=> 2-Oxobutanoate + Ammonia (R00996, EC 4.3.1.19). Catalysed by threonine dehydratase: ilvA (VXM68_03075).

Modules complete in this genome
Valine/isoleucine biosynthesis, pyruvate => valine / 2-oxobutanoate => isoleucine (M00019)
Isoleucine biosynthesis, threonine => 2-oxobutanoate => isoleucine (M00570)
Leucine biosynthesis, 2-oxoisovalerate => 2-oxoisocaproate (M00432)
